Glutathione metabolism in Erysipelotrichaceae bacterium 5_2_54FAA
Subsystem of AGORA 1.03 Erysipelotrichaceae bacterium 5_2_54FAA, a genome-scale metabolic model of Erysipelotrichaceae bacterium 5_2_54FAA. It holds 4 reactions and 6 genes.

1. (5-Glutamyl)-peptide:amino-acid 5-glutamyltransferase (5GLUP5T1)
   L-3-Cyanoalanine + L-glutamate(1-) + proton <=> gamma-Glutamyl-beta-cyanoalanine + Water  (cytosol)
   Genes: 552396.3.peg.1013

2. (5-Glutamyl)-peptide:amino-acid 5-glutamyltransferase (5GLUP5T2)
   L-3-Cyanoalanine + L-glutamate(1-) + 2 proton => gamma-Glutamyl-3-aminopropiononitrile + carbon dioxide + Water  (cytosol)
   Genes: 552396.3.peg.1013

3. Alanyl Aminopeptidase (Cys-Gly) (AMPTASECG), EC 3.4.11.1, 3.4.11.2, 3.4.11.23
   L-cysteinylglycine + Water => L-cysteine + Glycine  (cytosol)
   Genes: 552396.3.peg.1358 or 552396.3.peg.1998 or 552396.3.peg.2399 or 552396.3.peg.2399 or 552396.3.peg.2822 or 552396.3.peg.66

4. Gamma-glutamyltransferase (GGTA)
   L-cysteinylglycine + L-glutamate(1-) => Reduced glutathione + Water  (cytosol)
   Genes: 552396.3.peg.1013

Genes: 552396.3.peg.1013, 552396.3.peg.1358, 552396.3.peg.1998, 552396.3.peg.2399, 552396.3.peg.2822, 552396.3.peg.66